Naphthalene degradation in Teredinibacter turnerae T7901
Subsystem of KBase model GCF_000023025.1, a genome-scale metabolic model of Teredinibacter turnerae T7901. It holds 3 reactions and 1 gene.
The model file names no subsystems; reactions are grouped by the subsystem or pathway that their identifiers have in BiGG, VMH, KEGG or MetaCyc, so a group may be only a fragment of its pathway.

- NADH + O2 + 2 H+ + 3-Methylsalicylate -> H2O + NAD + CO2 + 3-Methylcatechol in the cytosol. salicylate,NADH:oxygen oxidoreductase (1-hydroxylating,decarboxylating) (EC 1.14.13.1), encoded by TERTU_RS05670. KEGG R06915.
- NADH + O2 + 2 H+ + m-Cresotic acid -> H2O + NAD + CO2 + 4-Methylcatechol in the cytosol. salicylate,NADH:oxygen oxidoreductase (1-hydroxylating,decarboxylating) (EC 1.14.13.1), encoded by TERTU_RS05670. KEGG R06939.
- NADH + O2 + 2 H+ + 4-Hydroxymethylsalicylate -> H2O + NAD + CO2 + 4-Hydroxymethylcatechol in the cytosol. salicylate,NADH:oxygen oxidoreductase (1-hydroxylating,decarboxylating) (EC 1.14.13.1), encoded by TERTU_RS05670. KEGG R06936.